Pathway: Taurine and hypotaurine metabolism - Streptococcus suis SS12 (serotype 1/2)
KEGG pathway suo00430
Organism: Streptococcus suis SS12 (serotype 1/2) (Prokaryotes > Bacteria > Bacilli > Streptococcus)
Genes are placed on KEGG's reference pathway by orthology. The organism may not use every step.
Class: Metabolism > Metabolism of other amino acids

## Phosphate acetyltransferase-acetate kinase pathway, acetyl-CoA => acetate (module M00579, complete in this genome)
1. Acetyl-CoA <=> Acetyl phosphate. Acetyl-CoA + Orthophosphate <=> CoA + Acetyl phosphate (R00230, EC 2.3.1.8). Catalysed by phosphate acetyltransferase: eutD (SSU12_0977).
2. Acetyl phosphate <=> Acetate. ATP + Acetate <=> ADP + Acetyl phosphate (R00315, EC 2.7.2.1). Catalysed by acetate kinase: ackA (SSU12_0134).

## Modules complete in this genome
- Phosphate acetyltransferase-acetate kinase pathway, acetyl-CoA => acetate (M00579)
